Folate biosynthesis in Corynebacterium sp. HMSC05H05
Subsystem of 1581119.0 (lanl/friendlyNets), a genome-scale metabolic model of Corynebacterium sp. HMSC05H05. It holds 13 reactions and 14 genes.
The model file names no subsystems; reactions are grouped by the subsystem or pathway that their identifiers have in BiGG, VMH, KEGG or MetaCyc, so a group may be only a fragment of its pathway.

1. chorismate:L-glutamine aminotransferase, EC 2.6.1.85
   L-Glutamine + Chorismate <-> L-Glutamate + ADC  (cytosol)
   Genes: WP_070475201.1 or WP_070475201.1

2. 7,8-dihydropteroate:L-glutamate ligase (ADP-forming), EC 6.3.2.12, 6.3.2.17
   ATP + L-Glutamate + Dihydropteroate -> ADP + Phosphate + H+ + Dihydrofolate  (cytosol)
   Genes: WP_246815196.1 and WP_246815196.1

3. Tetrahydrofolate:L-glutamate gamma-ligase (ADP-forming), EC 6.3.2.17
   ATP + L-Glutamate + Tetrahydrofolate -> THF-L-glutamate + ADP + Phosphate + H+  (cytosol)
   Genes: WP_246815196.1

4. 4-amino-4-deoxychorismate pyruvate-lyase, EC 4.1.3.38
   ADC -> Pyruvate + H+ + ABEE  (cytosol)
   Genes: WP_070475200.1 or WP_070474588.1

5. 2-amino-4-hydroxy-6-hydroxymethyl-7,8-dihydropteridine-diphosphate:4-aminobenzoate 2-amino-4-hydroxydihydropteridine-6-methenyltransferase, EC 2.5.1.15
   ABEE + 2-Amino-4-hydroxy-6-hydroxymethyl-7-8-dihydropteridinediphosphate -> PPi + H+ + Dihydropteroate  (cytosol)
   Genes: WP_070474722.1 or WP_070474718.1

6. 2-amino-4-hydroxy-6-hydroxymethyl-7,8-dihydropteridine:4-aminobenzoate 2-amino-4-hydroxydihydropteridine-6-methenyltransferase, EC 2.5.1.15
   ABEE + 6-hydroxymethyl dihydropterin <-> H2O + Dihydropteroate  (cytosol)
   Genes: WP_070474722.1 or WP_070474718.1

7. GTP 8,9-hydrolase, EC 3.5.4.16
   H2O + GTP -> Formamidopyrimidine nucleoside triphosphate  (cytosol)
   Genes: WP_070474724.1

8. formamidopyrimidine nucleoside triphosphate amidohydrolase, EC 3.5.4.16
   Formamidopyrimidine nucleoside triphosphate + H2O <-> 2,5-Diaminopyrimidine nucleoside triphosphate + Formate + H+  (cytosol)
   Genes: WP_070474724.1

9. 2,5-Diaminopyrimidine nucleoside triphosphate mutase, EC 3.5.4.16
   2,5-Diaminopyrimidine nucleoside triphosphate <-> 2,5-Diamino-6-(5'-triphosphoryl-3',4'-trihydroxy-2'-oxopentyl)- amino-4-oxopyrimidine  (cytosol)
   Genes: WP_070474724.1

10. 2-Amino-4-hydroxy-6-(erythro-1,2,3-trihydroxypropyl) dihydropteridine triphosphate hydrolase, EC 3.5.4.16
   2,5-Diamino-6-(5'-triphosphoryl-3',4'-trihydroxy-2'-oxopentyl)- amino-4-oxopyrimidine -> 7,8-Dihydroneopterin 3'-triphosphate + H2O  (cytosol)
   Genes: WP_070474724.1 or WP_070473569.1

11. 2-Amino-4-hydroxy-6-(erythro-1,2,3-trihydroxypropyl) dihydropteridine triphosphate phosphohydrolase (alkaline optimum), EC 3.1.3.1
   3 H2O + 7,8-Dihydroneopterin 3'-triphosphate -> 3 Phosphate + 3 H+ + Dihydroneopterin  (cytosol)
   Genes: WP_070475623.1 or WP_070473442.1 or WP_210383730.1 or WP_070474811.1 or WP_083290161.1

12. 2-amino-4-hydroxy-6-(D-erythro-1,2,3-trihydroxypropyl)-7,8-dihydropteridine glycolaldehyde-lyase, EC 4.1.2.25
   Dihydroneopterin <-> Glycolaldehyde + 6-hydroxymethyl dihydropterin  (cytosol)
   Genes: WP_070474720.1

13. ATP:2-amino-4-hydroxy-6-hydroxymethyl-7,8-dihydropteridine 6'-pyrophosphotransferase, EC 2.7.6.3
   ATP + 6-hydroxymethyl dihydropterin -> AMP + H+ + 2-Amino-4-hydroxy-6-hydroxymethyl-7-8-dihydropteridinediphosphate  (cytosol)
   Genes: WP_070474718.1

Genes: WP_070474722.1, WP_070474718.1, WP_070474720.1, WP_070474724.1, WP_070473569.1, WP_070475623.1, WP_070473442.1, WP_210383730.1, WP_070474811.1, WP_083290161.1, WP_070475200.1, WP_070474588.1, WP_070475201.1, WP_246815196.1